AGORA2 Comamonas testosteroni ATCC 11996: genome-scale metabolic model of Comamonas testosteroni ATCC 11996 (version 2.01)
AGORA2 reconstructs the metabolism of human-associated microbes: drafts from KBase/ModelSEED refined with the DEMETER pipeline (Heinken et al. 2023, PMID 36658342).

The model has 1458 reactions, 1309 metabolites and 844 genes. Metabolites by compartment: cytosol 1045, extracellular space 132, periplasm 132.

Subsystems (reactions, genes):
- Transport, periplasmatic: 282, 0
- Glycerophospholipid metabolism: 177, 22
- Exchange/demand reaction: 141, 107
- Fatty acid synthesis: 127, 68
- Nucleotide interconversion: 52, 42
- Valine, leucine, and isoleucine metabolism: 35, 58
- Lipopolysaccharide biosynthesis: 30, 13
- Vitamin B12 metabolism: 28, 19
- Reactions with no subsystem: 25, 16
- Glycolysis/gluconeogenesis: 24, 29
- Citric acid cycle: 22, 17
- Folate metabolism: 22, 20
- Cell wall biosynthesis: 21, 19
- Glyoxylate and dicarboxylate metabolism: 20, 25
- Arginine and proline metabolism: 20, 37
- Glycine, serine, alanine, and threonine metabolism: 20, 31
- Phenylalanine metabolism: 18, 23
- Peptide metabolism: 18, 4
- Terpenoid backbone biosynthesis: 18, 11
- Methionine and cysteine metabolism: 17, 17
- Histidine metabolism: 17, 18
- Ubiquinone and other terpenoid-quinone biosynthesis: 16, 5
- NAD metabolism: 16, 15
- Pyruvate metabolism: 15, 27
- Pentose phosphate pathway: 13, 12
- Vitamin B2 metabolism: 13, 12
- Vitamin B6 metabolism: 12, 8
- Propanoate metabolism: 12, 36
- Tryptophan metabolism: 12, 25
- Purine synthesis: 12, 11
- Pyrimidine catabolism: 11, 10
- CoA synthesis: 10, 11
- Alanine and aspartate metabolism: 10, 26
- Fatty acid oxidation: 9, 20
- Thiamine metabolism: 9, 9
- Pyrimidine synthesis: 9, 20
- Heme synthesis: 9, 9
- Tyrosine metabolism: 8, 19
- Butanoate metabolism: 8, 30
- Glutathione metabolism: 8, 10
- Lysine metabolism: 8, 7
- Urea cycle: 8, 10
- Glutamate metabolism: 8, 9
- Aminosugar metabolism: 7, 7
- Purine catabolism: 6, 19
- Sulfur metabolism: 6, 14
- Ascorbate and aldarate metabolism: 5, 4
- Beta-alanine metabolism: 5, 4
- Biotin metabolism: 5, 6
- Unassigned: 5, 4
- Cholesterol metabolism: 4, 3
- Pentose and glucuronate interconversions: 3, 4
- Benzoate degradation: 3, 4
- Nucleotide salvage pathway: 3, 4
- Fructose and mannose metabolism: 3, 3
- Drug metabolism: 3, 3
- Naphthalene degradation: 3, 2
- Inositol phosphate metabolism: 3, 1
- ROS detoxification: 3, 12
- Polycyclic aromatic hydrocarbon degradation: 2, 2
- Nucleotide sugar metabolism: 2, 3
- Galactose metabolism: 2, 3
- tRNA Charging: 2, 2
- Tetrahydrobiopterin metabolism: 2, 2
- Nitrogen metabolism: 2, 1
- Others: 2, 4
- Carbon fixation pathways in prokaryotes: 1, 17
- Aminobenzoate degradation: 1, 2
- Miscellaneous: 1, 1
- Biosynthesis of siderophore group nonribosomal peptides: 1, 2
- Aminophosphonate metabolism: 1, 1
- Oxidative phosphorylation: 1, 1
- Selenoamino acid metabolism: 1, 1